Escherichia_coli_str__K-12_substr__MG1655_SEED_model (cdanielmachado/carveme_paper): Phenylalanine, tyrosine and tryptophan biosynthesis
Organism: Escherichia coli
20 reactions and 23 genes.
The model file names no subsystems; reactions are grouped by the subsystem or pathway that their identifiers have in BiGG, VMH, KEGG or MetaCyc, so a group may be only a fragment of its pathway.

reaction | equation | compartment | EC | gene rule | PMID
L-arogenate:2-oxoglutarate aminotransferase | 2-Oxoglutarate + Pretyrosine <-> L-Glutamate + Prephenate | cytosol_0 | 2.6.1.79 | patA [b3073] | -
Prephenate:NAD+ oxidoreductase(decarboxylating) | NAD + Prephenate -> NADH + CO2 + p-hydroxyphenylpyruvate | cytosol_0 | 1.3.1.12 | tyrA [b2600] | -
Prephenate:NADP+ oxidoreductase(decarboxylating) | NADP + Prephenate -> NADPH + CO2 + p-hydroxyphenylpyruvate | cytosol_0 | 1.3.1.13 | tyrA [b2600] | -
prephenate hydro lyase decarboxylating phenylpyruvate forming | H+ + Prephenate -> H2O + CO2 + Phenylpyruvate | cytosol_0 | 4.2.1.51, 4.2.1.91 | pheA [b2599] | -
L arogenate 2 oxoglutarate aminotransferase | Oxaloacetate + Pretyrosine <-> L-Aspartate + Prephenate | cytosol_0 | 2.6.1.57, 2.6.1.78 | tyrB [b4054] or astC [b1748] | -
ATP:shikimate 3-phosphotransferase | ATP + Shikimate <-> ADP + H+ + 3-phosphoshikimate | cytosol_0 | 2.7.1.71 | aroK [b3390] or aroL [b0388] | -
Phosphoenolpyruvate 3 phosphoshikimate 5 O 1 carboxyvinyl transferase | Phosphoenolpyruvate + 3-phosphoshikimate <-> Phosphate + 5-O--1-Carboxyvinyl-3-phosphoshikimate | cytosol_0 | 2.5.1.19 | aroA [b0908] | -
5 O 1 Carboxyvinyl 3 phosphoshikimate phosphate lyase chorismate forming | 5-O--1-Carboxyvinyl-3-phosphoshikimate -> Phosphate + Chorismate | cytosol_0 | 4.2.3.5 | aroC [b2329] | -
Chorismate pyruvate-lyase (amino-accepting) | L-Glutamine + Chorismate -> Pyruvate + L-Glutamate + H+ + Anthranilate | cytosol_0 | 4.1.3.27 | (trpD [b1263] and trpE [b1264]) or prpB [b0331] | -
N 5 Phospho D ribosylanthranilate pyrophosphate phosphoribosyl transferase | Anthranilate + PRPP -> PPi + H+ + N-5-phosphoribosyl-anthranilate | cytosol_0 | 2.4.2.18 | trpD [b1263] | -
N-(5-Phospho-beta-D-ribosyl)anthranilate ketol-isomerase | N-5-phosphoribosyl-anthranilate <-> 1-(2-carboxyphenylamino)-1-deoxyribulose 5-phosphate | cytosol_0 | 5.3.1.24 | trpC [b1262] | -
1 2 Carboxyphenylamino 1 deoxy D ribulose 5 phosphate carboxy lyasecyclizing | H+ + 1-(2-carboxyphenylamino)-1-deoxyribulose 5-phosphate -> H2O + CO2 + Indoleglycerol phosphate | cytosol_0 | 4.1.1.48 | trpC [b1262] | -
1S 2R 1 C indol 3 ylglycerol 3 phosphate D glyceraldehyde 3 phosphate lyase | Indoleglycerol phosphate <-> Glyceraldehyde3-phosphate + indol | cytosol_0 | 4.1.2.8, 4.2.1.20 | (trpA [b1260] and trpB [b1261]) or hemB [b0369] | -
L serine hydro lyase adding indole L tryptophan forming | L-Serine + indol -> H2O + L-Tryptophan | cytosol_0 | 4.2.1.122, 4.2.1.20 | (trpB [b1261] and trpA [b1260]) or hemB [b0369] | -
chorismate pyruvate lyase amino accepting anthranilate forming | NH3 + Chorismate -> H2O + Pyruvate + H+ + Anthranilate | cytosol_0 | 4.1.3.27 | (trpD [b1263] and trpE [b1264]) or prpB [b0331] | -
Chorismate pyruvatemutase | Chorismate -> Prephenate | cytosol_0 | 5.4.99.5 | unknown gene | -
Shikimate NADP plus 3 oxidoreductase | NADP + Shikimate <-> NADPH + H+ + 3-Dehydroshikimate | cytosol_0 | 1.1.1.25, 1.1.1.282 | aroE [b3281] or ydiB [b1692] | -
Phosphoenolpyruvate D erythrose 4 phosphate C 1 carboxyvinyltransferase phosphate hydrolysing 2 carboxy 2 oxoethyl forming | H2O + Phosphoenolpyruvate + D-Erythrose4-phosphate -> Phosphate + DAHP | cytosol_0 | 2.5.1.54, 4.1.2.15 | unknown genes and (aroG [b0754] or aroF [b2601] or aroH [b1704]) | -
2 Dehydro 3 deoxy D arabino heptonate 7 phosphate phosphate lyase cyclyzing | DAHP -> Phosphate + 5-Dehydroquinate | cytosol_0 | 4.2.3.4 | aroB [b3389] | -
3-Dehydroquinate hydro-lyase | 5-Dehydroquinate -> H2O + 3-Dehydroshikimate | cytosol_0 | 4.2.1.10 | aroD [b1693] | -